2-Oxocarboxylic acid metabolism - Coccinella septempunctata (seven-spotted ladybird)
KEGG pathway cset01210
Organism: Coccinella septempunctata (seven-spotted ladybird) (Eukaryotes > Animals > Insects > Coleoptera)
The steps and any description are KEGG's general ones. This genome's genes are matched to them by orthology.
Class: Pathway map

## Citrate cycle, first carbon oxidation, oxaloacetate => 2-oxoglutarate (module M00010, complete in this genome)
1) Oxaloacetate + Acetyl-CoA => Citrate. Citrate + CoA <=> Acetyl-CoA + H2O + Oxaloacetate (R00351, EC 2.3.3.1). Catalysed by citrate synthase: kdn (123310901).
2) Citrate => Isocitrate. Citrate <=> cis-Aconitate + H2O (R01325, EC 4.2.1.3). Catalysed by aconitate hydratase: 123311993, 123312496, 123318049. Then: Isocitrate <=> cis-Aconitate + H2O (R01900, EC 4.2.1.3). Catalysed by aconitate hydratase: 123311993, 123312496, 123318049. Alternatively: Citrate <=> Isocitrate (R01324, EC 4.2.1.3). Catalysed by aconitate hydratase: 123311993, 123312496, 123318049.
3) Isocitrate => 2-Oxoglutarate. Isocitrate + NADP+ <=> Oxalosuccinate + NADPH + H+ (R01899, EC 1.1.1.42). Catalysed by isocitrate dehydrogenase: 123310978, Idh (123313432), 123313889. Then: Oxalosuccinate <=> 2-Oxoglutarate + CO2 (R00268, EC 1.1.1.42). Catalysed by isocitrate dehydrogenase: 123310978, Idh, 123313889. Alternatively: Isocitrate + NADP+ <=> 2-Oxoglutarate + CO2 + NADPH + H+ (R00267, EC 1.1.1.42). Catalysed by isocitrate dehydrogenase: 123310978, Idh, 123313889. Alternatively: Isocitrate + NAD+ <=> 2-Oxoglutarate + CO2 + NADH + H+ (R00709, EC 1.1.1.41). Catalysed by isocitrate dehydrogenase (NAD+): Idh3b (123313347), Idh3a (123314866), 123319330, 123322086.

## Further reactions
- 3-Methyl-2-oxobutanoic acid <=> L-Valine. L-Valine + 2-Oxoglutarate <=> 3-Methyl-2-oxobutanoic acid + L-Glutamate (R01214, EC 2.6.1.42). Catalysed by branched-chain amino acid aminotransferase: Bcat (123315214).
- (S)-3-Methyl-2-oxopentanoic acid <=> L-Isoleucine. L-Isoleucine + 2-Oxoglutarate <=> (S)-3-Methyl-2-oxopentanoic acid + L-Glutamate (R02199, EC 2.6.1.42). Catalysed by branched-chain amino acid aminotransferase: Bcat.
- N-Acetylornithine => L-Ornithine. N-Acetylornithine + H2O <=> Acetate + L-Ornithine (R00669, EC 3.5.1.14). Catalysed by aminoacylase: 123312943, 123313320.
- 2-Oxoglutarate <=> L-Glutamate. L-Alanine + 2-Oxoglutarate <=> Pyruvate + L-Glutamate (R00258, EC 2.6.1.2). Catalysed by alanine transaminase: 123314528, 123314693, 123315029, 123315557.
- Links 2-Oxoglutarate + L-Phenylalanine and L-Glutamate + Phenylpyruvate. L-Phenylalanine + 2-Oxoglutarate <=> Phenylpyruvate + L-Glutamate (R00694, EC 2.6.1.1). Catalysed by aspartate aminotransferase, cytoplasmic: Got1 (123311318); aspartate aminotransferase, mitochondrial: Got2 (123312259).
- Links 2-Oxoglutarate + L-Tyrosine and L-Glutamate + 3-(4-Hydroxyphenyl)pyruvate. L-Tyrosine + 2-Oxoglutarate <=> 3-(4-Hydroxyphenyl)pyruvate + L-Glutamate (R00734, EC 2.6.1.1). Catalysed by aspartate aminotransferase, cytoplasmic: Got1; aspartate aminotransferase, mitochondrial: Got2.
- 2-Oxoglutarate => Succinyl-CoA. 2-Oxoglutarate + CoA + NAD+ <=> Succinyl-CoA + CO2 + NADH + H+ (R08549, EC 1.2.1.105). Catalysed by 2-oxoglutarate dehydrogenase E1 component: Nc73EF (123310676), 123310801; dihydrolipoyl dehydrogenase: 123312755, 123317064; 2-oxoglutarate dehydrogenase E2 component (dihydrolipoamide succinyltransferase): 123306470.
- 2-Oxoadipate => Glutaryl-CoA. 2-Oxoadipate + CoA + NAD+ <=> Glutaryl-CoA + CO2 + NADH + H+ (R01933, EC 1.2.1.-). Catalysed by dihydrolipoyl dehydrogenase: 123312755, 123317064; 2-oxoglutarate dehydrogenase E2 component (dihydrolipoamide succinyltransferase): 123306470; 2-oxoadipate dehydrogenase E1 component: 123308163.
- 2-Oxoadipate <=> L-2-Aminoadipate. L-2-Aminoadipate + 2-Oxoglutarate <=> 2-Oxoadipate + L-Glutamate (R01939, EC 2.6.1.39). Catalysed by kynurenine/2-aminoadipate aminotransferase: 123307684.
- Pyruvate => Acetyl-CoA. Pyruvate + CoA + NAD+ <=> Acetyl-CoA + CO2 + NADH + H+ (R00209, EC 1.2.1.104). Catalysed by pyruvate dehydrogenase E1 component subunit alpha: 123309843, 123315189; pyruvate dehydrogenase E1 component subunit beta: Pdhb (123315169); dihydrolipoyl dehydrogenase: 123312755, 123317064; pyruvate dehydrogenase E2 component (dihydrolipoyllysine-residue acetyltransferase): muc (123317302).
- 3-Methyl-2-oxobutanoic acid => 2-Methylpropanoyl-CoA. 3-Methyl-2-oxobutanoic acid + CoA + NAD+ <=> 2-Methylpropanoyl-CoA + CO2 + NADH + H+ (R01210, EC 1.2.1.25). Catalysed by 2-oxoisovalerate dehydrogenase E1 component subunit alpha: BckdhA (123314774); 2-oxoisovalerate dehydrogenase E1 component subunit beta: BckdhB (123319184); dihydrolipoyl dehydrogenase: 123312755, 123317064; 2-oxoisovalerate dehydrogenase E2 component (dihydrolipoyl transacylase): Dbct (123307947).
- 2-Oxobutanoate <=> (S)-2-Aminobutanoate. (S)-2-Aminobutanoate + 2-Oxoglutarate <=> 2-Oxobutanoate + L-Glutamate (R10991, EC 2.6.1.42). Catalysed by branched-chain amino acid aminotransferase: Bcat.
- 2-Oxobutanoate <=> (S)-2-Aminobutanoate. L-Alanine + 2-Oxobutanoate <=> Pyruvate + (S)-2-Aminobutanoate (R10992, EC 2.6.1.44). Catalysed by alanine-glyoxylate transaminase / (R)-3-amino-2-methylpropionate-pyruvate transaminase: 123314975.
- (S)-3-Methyl-2-oxopentanoic acid => (S)-2-Methylbutanoyl-CoA. (S)-3-Methyl-2-oxopentanoic acid + CoA + NAD+ <=> (S)-2-Methylbutanoyl-CoA + CO2 + NADH + H+ (R03171, EC 1.2.1.25). Catalysed by 2-oxoisovalerate dehydrogenase E1 component subunit alpha: BckdhA; 2-oxoisovalerate dehydrogenase E1 component subunit beta: BckdhB; dihydrolipoyl dehydrogenase: 123312755, 123317064; 2-oxoisovalerate dehydrogenase E2 component (dihydrolipoyl transacylase): Dbct.
- Oxaloacetate <=> L-Aspartate. L-Aspartate + 2-Oxoglutarate <=> Oxaloacetate + L-Glutamate (R00355, EC 2.6.1.1). Catalysed by aspartate aminotransferase, cytoplasmic: Got1; aspartate aminotransferase, mitochondrial: Got2.
- 4-Methyl-2-oxopentanoate <=> L-Leucine. L-Leucine + 2-Oxoglutarate <=> 4-Methyl-2-oxopentanoate + L-Glutamate (R01090, EC 2.6.1.42). Catalysed by branched-chain amino acid aminotransferase: Bcat.
- 4-Methyl-2-oxopentanoate => 3-Methylbutanoyl-CoA. 4-Methyl-2-oxopentanoate + CoA + NAD+ <=> 3-Methylbutanoyl-CoA + CO2 + NADH + H+ (R01651, EC 1.2.1.25). Catalysed by 2-oxoisovalerate dehydrogenase E1 component subunit alpha: BckdhA; 2-oxoisovalerate dehydrogenase E1 component subunit beta: BckdhB; dihydrolipoyl dehydrogenase: 123312755, 123317064; 2-oxoisovalerate dehydrogenase E2 component (dihydrolipoyl transacylase): Dbct.
- L-Alanine <=> Pyruvate. L-Alanine + Glyoxylate <=> Pyruvate + Glycine (R00369, EC 2.6.1.44). Catalysed by alanine-glyoxylate transaminase / (R)-3-amino-2-methylpropionate-pyruvate transaminase: 123314975.
- Links 2-Oxo-5-methylthiopentanoic acid and Homomethionine. 2-Oxo-5-methylthiopentanoic acid + L-Amino acid <=> Homomethionine + 2-Oxo acid (R08622, EC 2.6.1.-). Catalysed by branched-chain amino acid aminotransferase: Bcat.
- Links 2-Oxo-6-methylthiohexanoic acid and Dihomomethionine. 2-Oxo-6-methylthiohexanoic acid + L-Amino acid <=> Dihomomethionine + 2-Oxo acid (R08626, EC 2.6.1.-). Catalysed by branched-chain amino acid aminotransferase: Bcat.

## Modules complete in this genome
- Lysine degradation, lysine => saccharopine => acetoacetyl-CoA (M00032)
- Citrate cycle, first carbon oxidation, oxaloacetate => 2-oxoglutarate (M00010)
- Citrate cycle, second carbon oxidation, 2-oxoglutarate => oxaloacetate (M00011)
- Pyruvate oxidation, pyruvate => acetyl-CoA (M00307)
